N-acetyl-D-galactosamine degradation in Stanieria cyanosphaera
Subsystem of Stanieria-Cyanosphaera (paromita98/RECONSTRUCTION-OF-GENOME-SCALE-METABOLIC-MODEL), a genome-scale metabolic model of Stanieria cyanosphaera. It holds 5 reactions and 1 gene.

1. N-Acetyl-D-glucosamine-6-phosphate amidohydrolase (rxn01484_c0), EC 3.5.1.25, 3.5.1.80
   H2O + N-Acetyl-D-glucosamine 6-phosphate → Acetate + D-Glucosamine phosphate  (cytosol)

2. N-Acetyl-D-galactosamine 6-phosphate amidohydrolase (rxn03504_c0), EC 3.5.1.25, 3.5.1.80
   H2O + N-Acetyl-D-galactosamine 6-phosphate ⇌ Acetate + D-Galactosamine 6-phosphate  (cytosol)

3. rxn11877 (rxn11877_c0), EC 5.3.1.-
   H2O + D-Galactosamine 6-phosphate → H+ + NH3 + D-Tagatose 6-phosphate  (cytosol)

4. ATP:D-tagatose-6-phosphate 1-phosphotransferase (rxn02314_c0), EC 2.7.1.11
   ATP + D-Tagatose 6-phosphate → H+ + ADP + D-Tagatose 1,6-biphosphate  (cytosol)
   Genes: NC_019748_1_637072_636005

5. D-tagatose 1,6-bisphosphate D-glyceraldehyde-3-phosphate-lyase (glycerone-phosphate-forming) (rxn00787_c0), EC 4.1.2.40
   D-Tagatose 1,6-biphosphate ⇌ Glycerone-phosphate + Glyceraldehyde3-phosphate  (cytosol)